SRR9220459.asm1 (Gibbons-Lab/2021_microbiome_course_data): Glycerophospholipid metabolism
Organism: an organism or community that the file does not name
119 reactions and 16 genes.
The model file names no subsystems; reactions are grouped by the subsystem or pathway that their identifiers have in BiGG, VMH, KEGG or MetaCyc, so a group may be only a fragment of its pathway.

reaction | equation | compartment | EC | gene rule | PMID
2AGPEAT120: 2-acyl-glycerophospho-ethanolamine acyltransferase (n-C12:0) | 2-Acyl-sn-glycero-3-phosphoethanolamine (n-C12:0) + ATP + Dodecanoate (n-C12:0) -> AMP + Phosphatidylethanolamine (didodecanoyl, n-C12:0) + Diphosphate | cytosol | - | k141_127_38 | -
2AGPEAT140: 2-acyl-glycerophospho-ethanolamine acyltransferase (n-C14:0) | 2-Acyl-sn-glycero-3-phosphoethanolamine (n-C14:0) + ATP + Tetradecanoate (n-C14:0) -> AMP + Phosphatidylethanolamine (ditetradecanoyl, n-C14:0) + Diphosphate | cytosol | - | k141_127_38 | -
2AGPEAT160: 2-acyl-glycerophospho-ethanolamine acyltransferase (n-C16:0) | 2-Acyl-sn-glycero-3-phosphoethanolamine (n-C16:0) + ATP + Hexadecanoate (n-C16:0) -> AMP + Phosphatidylethanolamine (dihexadecanoyl, n-C16:0) + Diphosphate | cytosol | 2.3.1.40 | k141_127_38 | -
2AGPEAT180: 2-acyl-glycerophospho-ethanolamine acyltransferase (n-C18:0) | 2-Acyl-sn-glycero-3-phosphoethanolamine (n-C18:0) + ATP + Octadecanoate (n-C18:0) -> AMP + Phosphatidylethanolamine (dioctadecanoyl, n-C18:0) + Diphosphate | cytosol | 2.3.1.40 | k141_127_38 | -
2AGPEAT181: 2-acyl-glycerophospho-ethanolamine acyltransferase (n-C18:1) | 2-Acyl-sn-glycero-3-phosphoethanolamine (n-C18:1) + ATP + Octadecenoate (n-C18:1) -> AMP + Phosphatidylethanolamine (dioctadec-11-enoyl, n-C18:1) + Diphosphate | cytosol | - | k141_127_38 | -
2AGPGAT120: 2-acyl-glycerophospho-glycerol acyltransferase (n-C12:0) | 2-Acyl-sn-glycero-3-phosphoglycerol (n-C12:0) + ATP + Dodecanoate (n-C12:0) -> AMP + Phosphatidylglycerol (didodecanoyl, n-C12:0) + Diphosphate | cytosol | - | k141_127_38 | -
ACPPAT120: Acyl-(acyl carrier protein):phosphate acyltransferase (C12:0) | Dodecanoyl-ACP (n-C12:0ACP) + H+ + Phosphate -> Acyl carrier protein + Dodecanoly-phosphate (n-C12:0) | cytosol | - | k141_140_19 or k141_61_29 or (k141_140_19 and k141_61_29) | -
APG3PAT120: Acyl-phosphate:glycerol-3-phosphate acyltransferase (C12:0) | Dodecanoly-phosphate (n-C12:0) + Glycerol 3-phosphate -> 1-dodecanoyl-sn-glycerol 3-phosphate + H+ + Phosphate | cytosol | - | k141_422_68 | -
AGPAT120: 1-tetradecanoyl-sn-glycerol 3-phosphate O-acyltransferase (n-C12:0) | 1-dodecanoyl-sn-glycerol 3-phosphate + Dodecanoyl-ACP (n-C12:0ACP) -> Acyl carrier protein + 1,2-didodecanoyl-sn-glycerol 3-phosphate | cytosol | 2.3.1.51 | k141_346_3 | -
DASYN120: CDP-diacylglycerol synthetase (n-C12:0) | CTP + H+ + 1,2-didodecanoyl-sn-glycerol 3-phosphate -> CDP-1,2-didodecanoylglycerol + Diphosphate | cytosol | 2.7.7.41 | k141_284_42 or k141_63_1 | -
PGSA120: Phosphatidylglycerol synthase (n-C12:0) | CDP-1,2-didodecanoylglycerol + Glycerol 3-phosphate -> CMP + H+ + Phosphatidylglycerophosphate (didodecanoyl, n-C12:0) | cytosol | 2.7.8.5 | k141_212_43 | -
PGPP120: Phosphatidylglycerol phosphate phosphatase (n-C14:0) | H2O + Phosphatidylglycerophosphate (didodecanoyl, n-C12:0) -> Phosphatidylglycerol (didodecanoyl, n-C12:0) + Phosphate | cytosol | 3.1.3.27 | k141_40_12 | -
PSSA120: Phosphatidylserine syntase (n-C12:0) | CDP-1,2-didodecanoylglycerol + L-Serine -> CMP + H+ + Phosphatidylserine (didodecanoyl, n-C12:0) | cytosol | 2.7.8.8 | k141_468_14 | -
PSD120: Phosphatidylserine decarboxylase (n-C12:0) | H+ + Phosphatidylserine (didodecanoyl, n-C12:0) -> CO2 + Phosphatidylethanolamine (didodecanoyl, n-C12:0) | cytosol | 4.1.1.65 | k141_468_13 | -
PAPA120: Phosphatidate phosphatase (n-C12:0) | H2O + 1,2-didodecanoyl-sn-glycerol 3-phosphate -> 1,2-Diacyl-sn-glycerol (didodecanoyl, n-C12:0) + Phosphate | cytosol | - | k141_40_12 | -
DAGK120: Diacylglycerol kinase (n-C12:0) | 1,2-Diacyl-sn-glycerol (didodecanoyl, n-C12:0) + ATP -> ADP + H+ + 1,2-didodecanoyl-sn-glycerol 3-phosphate | cytosol | - | - | -
ACPPAT141: Acyl-(acyl carrier protein):phosphate acyltransferase (C14:1) | H+ + Phosphate + Cis-tetradec-7-enoyl-[acyl-carrier protein] (n-C14:1) -> Acyl carrier protein + Tetradecanoyl-phosphate (n-C14:1) | cytosol | - | k141_140_19 or k141_61_29 or (k141_140_19 and k141_61_29) | -
APG3PAT141: Acyl-phosphate:glycerol-3-phosphate acyltransferase (C14:1) | Glycerol 3-phosphate + Tetradecanoyl-phosphate (n-C14:1) -> 1-tetradec-7-enoyl-sn-glycerol 3-phosphate + H+ + Phosphate | cytosol | - | k141_422_68 | -
AGPAT141: 1-tetradec-7-enoyl-sn-glycerol 3-phosphate O-acyltransferase (n-C14:1) | 1-tetradec-7-enoyl-sn-glycerol 3-phosphate + Cis-tetradec-7-enoyl-[acyl-carrier protein] (n-C14:1) -> Acyl carrier protein + 1,2-ditetradec-7-enoyl-sn-glycerol 3-phosphate | cytosol | 2.3.1.51 | - | -
DASYN141: CDP-diacylglycerol synthetase (n-C14:1) | CTP + H+ + 1,2-ditetradec-7-enoyl-sn-glycerol 3-phosphate -> CDP-1,2-ditetradec-7-enoylglycerol + Diphosphate | cytosol | 2.7.7.41 | k141_63_1 | -
PGSA141: Phosphatidylglycerol synthase (n-C14:1) | CDP-1,2-ditetradec-7-enoylglycerol + Glycerol 3-phosphate -> CMP + H+ + Phosphatidylglycerophosphate (ditetradec-7-enoyl, n-C14:1) | cytosol | - | k141_212_43 | -
PGPP141: Phosphatidylglycerol phosphate phosphatase (n-C14:1) | H2O + Phosphatidylglycerophosphate (ditetradec-7-enoyl, n-C14:1) -> Phosphatidylglycerol (ditetradec-7-enoyl, n-C14:1) + Phosphate | cytosol | - | k141_40_12 | -
PSSA141: Phosphatidylserine syntase (n-C14:1) | CDP-1,2-ditetradec-7-enoylglycerol + L-Serine -> CMP + H+ + Phosphatidylserine (ditetradec-7-enoyl, n-C14:1) | cytosol | - | k141_468_14 | -
PSD141: Phosphatidylserine decarboxylase (n-C14:1) | H+ + Phosphatidylserine (ditetradec-7-enoyl, n-C14:1) -> CO2 + Phosphatidylethanolamine (ditetradec-7-enoyl, n-C14:1) | cytosol | - | k141_468_13 | -
PAPA141: Phosphatidate phosphatase (n-C14:1) | H2O + 1,2-ditetradec-7-enoyl-sn-glycerol 3-phosphate -> 1,2-Diacyl-sn-glycerol (ditetradec-7-enoyl, n-C14:1) + Phosphate | cytosol | - | k141_40_12 | -
DAGK141: Diacylglycerol kinase (n-C14:1) | 1,2-Diacyl-sn-glycerol (ditetradec-7-enoyl, n-C14:1) + ATP -> ADP + H+ + 1,2-ditetradec-7-enoyl-sn-glycerol 3-phosphate | cytosol | - | - | -
ACPPAT161: Acyl-(acyl carrier protein):phosphate acyltransferase (C16:1) | H+ + Cis-hexadec-9-enoyl-[acyl-carrier protein] (n-C16:1) + Phosphate -> Acyl carrier protein + Hexadecanoyl-phosphate (n-C16:1) | cytosol | - | k141_140_19 or k141_61_29 or (k141_140_19 and k141_61_29) | -
APG3PAT161: Acyl-phosphate:glycerol-3-phosphate acyltransferase (C16:1) | Glycerol 3-phosphate + Hexadecanoyl-phosphate (n-C16:1) -> 1-hexadec-9-enoyl-sn-glycerol 3-phosphate + H+ + Phosphate | cytosol | - | k141_422_68 | -
AGPAT161: 1-hexadec-7-enoyl-sn-glycerol 3-phosphate O-acyltransferase (n-C16:1) | 1-hexadec-9-enoyl-sn-glycerol 3-phosphate + Cis-hexadec-9-enoyl-[acyl-carrier protein] (n-C16:1) -> Acyl carrier protein + 1,2-dihexadec-9-enoyl-sn-glycerol 3-phosphate | cytosol | 2.3.1.51 | k141_346_3 | -
DASYN161: CDP-diacylglycerol synthetase (n-C16:1) | CTP + H+ + 1,2-dihexadec-9-enoyl-sn-glycerol 3-phosphate -> CDP-1,2-dihexadec-9-enoylglycerol + Diphosphate | cytosol | 2.7.7.41 | k141_284_42 or k141_63_1 | -
PGSA161: Phosphatidylglycerol synthase (n-C16:1) | CDP-1,2-dihexadec-9-enoylglycerol + Glycerol 3-phosphate -> CMP + H+ + Phosphatidylglycerophosphate (dihexadec-9-enoyl, n-C16:1) | cytosol | 2.7.8.5 | k141_212_43 | -
PGPP161: Phosphatidylglycerol phosphate phosphatase (n-C16:1) | H2O + Phosphatidylglycerophosphate (dihexadec-9-enoyl, n-C16:1) -> Phosphatidylglycerol (dihexadec-9-enoyl, n-C16:1) + Phosphate | cytosol | 3.1.3.27 | k141_40_12 | -
PSSA161: Phosphatidylserine syntase (n-C16:1) | CDP-1,2-dihexadec-9-enoylglycerol + L-Serine -> CMP + H+ + Phosphatidylserine (dihexadec-9-enoyl, n-C16:1) | cytosol | 2.7.8.8 | k141_468_14 | -
PSD161: Phosphatidylserine decarboxylase (n-C16:1) | H+ + Phosphatidylserine (dihexadec-9-enoyl, n-C16:1) -> CO2 + Phosphatidylethanolamine (dihexadec-9enoyl, n-C16:1) | cytosol | 4.1.1.65 | k141_468_13 | -
PAPA161: Phosphatidate phosphatase (n-C16:1) | H2O + 1,2-dihexadec-9-enoyl-sn-glycerol 3-phosphate -> 1,2-Diacyl-sn-glycerol (dihexadec-9-enoyl, n-C16:1) + Phosphate | cytosol | - | k141_40_12 | -
DAGK161: Diacylglycerol kinase (n-C16:1) | 1,2-Diacyl-sn-glycerol (dihexadec-9-enoyl, n-C16:1) + ATP -> ADP + H+ + 1,2-dihexadec-9-enoyl-sn-glycerol 3-phosphate | cytosol | - | - | -
G3PD1ir: Glycerol 3 phosphate dehydrogenase  NAD | Dihydroxyacetone phosphate + H+ + NADH <-> Glycerol 3-phosphate + NAD+ | cytosol | 1.1.1.8, 1.1.1.94 | k141_422_67 | -
G3PAT120: Glycerol-3-phosphate acyltransferase (C12:0) | Dodecanoyl-ACP (n-C12:0ACP) + Glycerol 3-phosphate -> 1-dodecanoyl-sn-glycerol 3-phosphate + Acyl carrier protein | cytosol | 2.3.1.15 | k141_140_19 or k141_61_29 | -
G3PAT141: Glycerol-3-phosphate acyltransferase (C14:1) | Glycerol 3-phosphate + Cis-tetradec-7-enoyl-[acyl-carrier protein] (n-C14:1) -> 1-tetradec-7-enoyl-sn-glycerol 3-phosphate + Acyl carrier protein | cytosol | 2.3.1.15 | k141_61_29 | -
G3PAT161: Glycerol-3-phosphate acyltransferase (C16:1) | Glycerol 3-phosphate + Cis-hexadec-9-enoyl-[acyl-carrier protein] (n-C16:1) -> 1-hexadec-9-enoyl-sn-glycerol 3-phosphate + Acyl carrier protein | cytosol | 2.3.1.15 | k141_140_19 or k141_61_29 | -
PGSA140: Phosphatidylglycerol synthase (n-C14:0) | CDP-1,2-ditetradecanoylglycerol + Glycerol 3-phosphate -> CMP + H+ + Phosphatidylglycerophosphate (ditetradecanoyl, n-C14:0) | cytosol | - | k141_212_43 | -
PGPP140: Phosphatidylglycerol phosphate phosphatase (n-C14:0) | H2O + Phosphatidylglycerophosphate (ditetradecanoyl, n-C14:0) -> Phosphatidylglycerol (ditetradecanoyl, n-C14:0) + Phosphate | cytosol | - | k141_40_12 | -
PGSA160: Phosphatidylglycerol synthase (n-C16:0) | CDP-1,2-dihexadecanoylglycerol + Glycerol 3-phosphate -> CMP + H+ + Phosphatidylglycerophosphate (dihexadecanoyl, n-C16:0) | cytosol | 2.7.8.5 | k141_212_43 | -
PGPP160: Phosphatidylglycerol phosphate phosphatase (n-C16:0) | H2O + Phosphatidylglycerophosphate (dihexadecanoyl, n-C16:0) -> Phosphatidylglycerol (dihexadecanoyl, n-C16:0) + Phosphate | cytosol | 3.1.3.27 | k141_40_12 | -
CLPNS160: Cardiolipin synthase (n-C16:0) | 2 Phosphatidylglycerol (dihexadecanoyl, n-C16:0) <-> Cardiolipin (tetrahexadecanoyl, n-C16:0) + Glycerol | cytosol | - | k141_212_33 | -
PGSA180: Phosphatidylglycerol synthase (n-C18:0) | CDP-1,2-dioctadecanoylglycerol + Glycerol 3-phosphate -> CMP + H+ + Phosphatidylglycerophosphate (dioctadecanoyl, n-C18:0) | cytosol | 2.7.8.5 | k141_212_43 | -
PGPP180: Phosphatidylglycerol phosphate phosphatase (n-C18:0) | H2O + Phosphatidylglycerophosphate (dioctadecanoyl, n-C18:0) -> Phosphatidylglycerol (dioctadecanoyl, n-C18:0) + Phosphate | cytosol | 3.1.3.27 | k141_40_12 | -
PGSA181: Phosphatidylglycerol synthase (n-C18:1) | CDP-1,2-dioctadec-11-enoylglycerol + Glycerol 3-phosphate -> CMP + H+ + Phosphatidylglycerophosphate (dioctadec-11-enoyl, n-C18:1) | cytosol | 2.7.8.5 | k141_212_43 | -
PGPP181: Phosphatidylglycerol phosphate phosphatase (n-C18:1) | H2O + Phosphatidylglycerophosphate (dioctadec-11-enoyl, n-C18:1) -> Phosphatidylglycerol (dioctadec-11-enoyl, n-C18:1) + Phosphate | cytosol | 3.1.3.27 | k141_40_12 | -
GPDDA1: Glycerophosphodiester phosphodiesterase (Glycerophosphocholine) | Sn-Glycero-3-phosphocholine + H2O -> Choline + Glycerol 3-phosphate + H+ | cytosol | 3.1.4.2, 3.1.4.46 | k141_64_15 | -
GPDDA3: Glycerophosphodiester phosphodiesterase (Glycerophosphoserine) | Glycerophosphoserine + H2O -> Glycerol 3-phosphate + H+ + L-Serine | cytosol | 3.1.4.46 | k141_64_15 | -
GPDDA4: Glycerophosphodiester phosphodiesterase (Glycerophosphoglycerol) | Glycerophosphoglycerol + H2O -> Glycerol 3-phosphate + Glycerol + H+ | cytosol | 3.1.4.46 | k141_64_15 | -
GPDDA5: Glycerophosphodiester phosphodiesterase (Glycerophosphoinositol) | Sn-Glycero-3-phospho-1-inositol + H2O -> Glycerol 3-phosphate + H+ + Myo-Inositol | cytosol | 3.1.4.44 | k141_64_15 | -
LPLIPAL2A141: Lysophospholipase L2 (2-acylglycerophosphotidate, n-C14:1) | 2-tetradec-7-enoyl-sn-glycerol 3-phosphate + H2O -> Glycerol 3-phosphate + 2 H+ + Tetradecenoate (n-C14:1) | cytosol | 3.1.1.5 | - | -
2AGPEAT141: 2-acyl-glycerophospho-ethanolamine acyltransferase (n-C14:1) | 2-Acyl-sn-glycero-3-phosphoethanolamine (n-C14:1) + ATP + Tetradecenoate (n-C14:1) -> AMP + Phosphatidylethanolamine (ditetradec-7-enoyl, n-C14:1) + Diphosphate | cytosol | - | k141_127_38 | -
2AGPGAT141: 2-acyl-glycerophospho-glycerol acyltransferase (n-C14:1) | 2-Acyl-sn-glycero-3-phosphoglycerol (n-C14:1) + ATP + Tetradecenoate (n-C14:1) -> AMP + Phosphatidylglycerol (ditetradec-7-enoyl, n-C14:1) + Diphosphate | cytosol | - | k141_127_38 | -
LPLIPAL2A161: Lysophospholipase L2 (2-acylglycerophosphotidate, n-C16:1) | 2-hexadec-9-enoyl-sn-glycerol 3-phosphate + H2O -> Glycerol 3-phosphate + 2 H+ + Hexadecenoate (n-C16:1) | cytosol | - | - | -
2AGPEAT161: 2-acyl-glycerophospho-ethanolamine acyltransferase (n-C16:1) | 2-Acyl-sn-glycero-3-phosphoethanolamine (n-C16:1) + ATP + Hexadecenoate (n-C16:1) -> AMP + Phosphatidylethanolamine (dihexadec-9enoyl, n-C16:1) + Diphosphate | cytosol | - | k141_127_38 | -
2AGPGAT161: 2-acyl-glycerophospho-glycerol acyltransferase (n-C16:1) | 2-Acyl-sn-glycero-3-phosphoglycerol (n-C16:1) + ATP + Hexadecenoate (n-C16:1) -> AMP + Phosphatidylglycerol (dihexadec-9-enoyl, n-C16:1) + Diphosphate | cytosol | - | k141_127_38 | -
LPLIPAL2E141: Lysophospholipase L2 (2-acylglycerophosphoethanolamine, n-C14:1) | 2-Acyl-sn-glycero-3-phosphoethanolamine (n-C14:1) + H2O -> Sn-Glycero-3-phosphoethanolamine + H+ + Tetradecenoate (n-C14:1) | cytosol | - | - | -
GPDDA2: Glycerophosphodiester phosphodiesterase (Glycerophosphoethanolamine) | Sn-Glycero-3-phosphoethanolamine + H2O -> Ethanolamine + Glycerol 3-phosphate + H+ | cytosol | 3.1.4.2, 3.1.4.46 | k141_64_15 | -
LPLIPAL2E161: Lysophospholipase L2 (2-acylglycerophosphoethanolamine, n-C16:1) | 2-Acyl-sn-glycero-3-phosphoethanolamine (n-C16:1) + H2O -> Sn-Glycero-3-phosphoethanolamine + H+ + Hexadecenoate (n-C16:1) | cytosol | - | - | -
PGPP120pp: Phosphatidylglycerol phosphate phosphatase (periplasm, n-C14:0) | H2O + Phosphatidylglycerophosphate (didodecanoyl, n-C12:0) -> Phosphatidylglycerol (didodecanoyl, n-C12:0) + Phosphate | periplasm | 3.1.3.27 | k141_40_12 | -
CLPNS120pp: Cardiolipin synthase (periplasmic, n-C12:0) | 2 Phosphatidylglycerol (didodecanoyl, n-C12:0) <-> Cardiolipin (tetradodecanoyl, n-C12:0) + Glycerol | periplasm | - | k141_212_33 | -
CLPNH120pp: Cardiolipin hydrolase (periplasm, n-C12:0) | Cardiolipin (tetradodecanoyl, n-C12:0) + H2O -> H+ + 1,2-didodecanoyl-sn-glycerol 3-phosphate + Phosphatidylglycerol (didodecanoyl, n-C12:0) | periplasm | - | - | -
PAPA120pp: Phosphatidate phosphatase (periplasmic, n-C12:0) | H2O + 1,2-didodecanoyl-sn-glycerol 3-phosphate -> 1,2-Diacyl-sn-glycerol (didodecanoyl, n-C12:0) + Phosphate | periplasm | - | k141_40_12 | -
PLIPA2A120pp: Phospholipase A2 (phosphatidate, n-C12:0) (periplasm) | H2O + 1,2-didodecanoyl-sn-glycerol 3-phosphate -> 1-dodecanoyl-sn-glycerol 3-phosphate + Dodecanoate (n-C12:0) + H+ | periplasm | 3.1.1.4 | - | -
LPLIPAL1A120pp: Lysophospholipase L1 (2-acylglycerophosphotidate, n-C12:0) (periplasm) | 1-dodecanoyl-sn-glycerol 3-phosphate + H2O -> Dodecanoate (n-C12:0) + Glycerol 3-phosphate + H+ | periplasm | 3.1.1.5 | - | -
PLIPA1G120pp: Phospholipase A1 (phosphatidylglycerol, n-C12:0) (periplasm) | H2O + Phosphatidylglycerol (didodecanoyl, n-C12:0) -> 2-Acyl-sn-glycero-3-phosphoglycerol (n-C12:0) + Dodecanoate (n-C12:0) + H+ | periplasm | - | - | -
CLPNS140pp: Cardiolipin synthase (periplasmic, n-C14:0) | 2 Phosphatidylglycerol (ditetradecanoyl, n-C14:0) <-> Cardiolipin (tetratetradecanoyl, n-C14:0) + Glycerol | periplasm | - | k141_212_33 | -
CLPNH140pp: Cardiolipin hydrolase (periplasm, n-C14:0) | Cardiolipin (tetratetradecanoyl, n-C14:0) + H2O -> H+ + 1,2-ditetradecanoyl-sn-glycerol 3-phosphate + Phosphatidylglycerol (ditetradecanoyl, n-C14:0) | periplasm | - | - | -
PAPA140pp: Phosphatidate phosphatase (periplasmic, n-C14:0) | H2O + 1,2-ditetradecanoyl-sn-glycerol 3-phosphate -> 1,2-Diacyl-sn-glycerol (ditetradecanoyl, n-C14:0) + Phosphate | periplasm | - | k141_40_12 | -
CLPNS141pp: Cardiolipin synthase (periplasmic, n-C14:1) | 2 Phosphatidylglycerol (ditetradec-7-enoyl, n-C14:1) <-> Cardiolipin (tetratetradec-7-enoyl, n-C14:1) + Glycerol | periplasm | - | k141_212_33 | -
CLPNH141pp: Cardiolipin hydrolase (periplasm, n-C14:1) | Cardiolipin (tetratetradec-7-enoyl, n-C14:1) + H2O -> H+ + 1,2-ditetradec-7-enoyl-sn-glycerol 3-phosphate + Phosphatidylglycerol (ditetradec-7-enoyl, n-C14:1) | periplasm | - | - | -
PAPA141pp: Phosphatidate phosphatase (periplasmic, n-C14:1) | H2O + 1,2-ditetradec-7-enoyl-sn-glycerol 3-phosphate -> 1,2-Diacyl-sn-glycerol (ditetradec-7-enoyl, n-C14:1) + Phosphate | periplasm | - | k141_40_12 | -
PLIPA1A141pp: Phospholipase A1 (phosphatidate, n-C14:1) (periplasm) | H2O + 1,2-ditetradec-7-enoyl-sn-glycerol 3-phosphate -> 2-tetradec-7-enoyl-sn-glycerol 3-phosphate + Tetradecenoate (n-C14:1) | periplasm | 3.1.1.32 | - | -
PLIPA1G141pp: Phospholipase A1 (phosphatidylglycerol, n-C14:1) (periplasm) | H2O + Phosphatidylglycerol (ditetradec-7-enoyl, n-C14:1) -> 2-Acyl-sn-glycero-3-phosphoglycerol (n-C14:1) + H+ + Tetradecenoate (n-C14:1) | periplasm | - | - | -
CLPNS160pp: Cardiolipin synthase (periplasmic, n-C16:0) | 2 Phosphatidylglycerol (dihexadecanoyl, n-C16:0) <-> Cardiolipin (tetrahexadecanoyl, n-C16:0) + Glycerol | periplasm | - | k141_212_33 | -
CLPNH160pp: Cardiolipin hydrolase (periplasm, n-C16:0) | Cardiolipin (tetrahexadecanoyl, n-C16:0) + H2O -> H+ + 1,2-dihexadecanoyl-sn-glycerol 3-phosphate + Phosphatidylglycerol (dihexadecanoyl, n-C16:0) | periplasm | - | - | -
PAPA160pp: Phosphatidate phosphatase (periplasmic, n-C16:0) | H2O + 1,2-dihexadecanoyl-sn-glycerol 3-phosphate -> 1,2-Diacyl-sn-glycerol (dihexadecanoyl, n-C16:0) + Phosphate | periplasm | 3.1.3.4 | k141_40_12 | -
CLPNS161pp: Cardiolipin synthase (periplasmic, n-C16:1) | 2 Phosphatidylglycerol (dihexadec-9-enoyl, n-C16:1) <-> Cardiolipin (tetrahexadec-9-enoyl, n-C16:1) + Glycerol | periplasm | - | k141_212_33 | -
CLPNH161pp: Cardiolipin hydrolase (periplasm, n-C16:1) | Cardiolipin (tetrahexadec-9-enoyl, n-C16:1) + H2O -> H+ + 1,2-dihexadec-9-enoyl-sn-glycerol 3-phosphate + Phosphatidylglycerol (dihexadec-9-enoyl, n-C16:1) | periplasm | - | - | -
PAPA161pp: Phosphatidate phosphatase (periplasmic, n-C16:1) | H2O + 1,2-dihexadec-9-enoyl-sn-glycerol 3-phosphate -> 1,2-Diacyl-sn-glycerol (dihexadec-9-enoyl, n-C16:1) + Phosphate | periplasm | - | k141_40_12 | -
PLIPA1A161pp: Phospholipase A1 (phosphatidate, n-C16:1) (periplasm) | H2O + 1,2-dihexadec-9-enoyl-sn-glycerol 3-phosphate -> 2-hexadec-9-enoyl-sn-glycerol 3-phosphate + Hexadecenoate (n-C16:1) | periplasm | - | - | -
PLIPA1G161pp: Phospholipase A1 (phosphatidylglycerol, n-C16:1) (periplasm) | H2O + Phosphatidylglycerol (dihexadec-9-enoyl, n-C16:1) -> 2-Acyl-sn-glycero-3-phosphoglycerol (n-C16:1) + H+ + Hexadecenoate (n-C16:1) | periplasm | - | - | -
CLPNS180pp: Cardiolipin synthase (periplasmic, n-C18:0) | 2 Phosphatidylglycerol (dioctadecanoyl, n-C18:0) <-> Cardiolipin (tetraoctadecanoyl, n-C18:0) + Glycerol | periplasm | - | k141_212_33 | -
CLPNH180pp: Cardiolipin hydrolase (periplasm, n-C18:0) | Cardiolipin (tetraoctadecanoyl, n-C18:0) + H2O -> H+ + 1,2-dioctadecanoyl-sn-glycerol 3-phosphate + Phosphatidylglycerol (dioctadecanoyl, n-C18:0) | periplasm | - | - | -
PAPA180pp: Phosphatidate phosphatase (periplasmic, n-C18:0) | H2O + 1,2-dioctadecanoyl-sn-glycerol 3-phosphate -> 1,2-Diacyl-sn-glycerol (dioctadecanoyl, n-C18:0) + Phosphate | periplasm | - | k141_40_12 | -
CLPNS181pp: Cardiolipin synthase (periplasmic, n-C18:1) | 2 Phosphatidylglycerol (dioctadec-11-enoyl, n-C18:1) <-> Cardiolipin (tetraoctadec-11-enoyl, n-C18:1) + Glycerol | periplasm | - | k141_212_33 | -
CLPNH181pp: Cardiolipin hydrolase (periplasm, n-C18:1) | Cardiolipin (tetraoctadec-11-enoyl, n-C18:1) + H2O -> H+ + 1,2-dioctadec-11-enoyl-sn-glycerol 3-phosphate + Phosphatidylglycerol (dioctadec-11-enoyl, n-C18:1) | periplasm | - | - | -
PAPA181pp: Phosphatidate phosphatase (periplasmic, n-C18:1) | H2O + 1,2-dioctadec-11-enoyl-sn-glycerol 3-phosphate -> 1,2-Diacyl-sn-glycerol (dioctadec-11-enoyl, n-C18:1) + Phosphate | periplasm | - | k141_40_12 | -
PGPP140pp: Phosphatidylglycerol phosphate phosphatase (periplasm, n-C14:0) | H2O + Phosphatidylglycerophosphate (ditetradecanoyl, n-C14:0) -> Phosphatidylglycerol (ditetradecanoyl, n-C14:0) + Phosphate | periplasm | - | k141_40_12 | -
PGPP141pp: Phosphatidylglycerol phosphate phosphatase (periplasm, n-C14:1) | H2O + Phosphatidylglycerophosphate (ditetradec-7-enoyl, n-C14:1) -> Phosphatidylglycerol (ditetradec-7-enoyl, n-C14:1) + Phosphate | periplasm | - | k141_40_12 | -
PGPP160pp: Phosphatidylglycerol phosphate phosphatase (periplasm, n-C16:0) | H2O + Phosphatidylglycerophosphate (dihexadecanoyl, n-C16:0) -> Phosphatidylglycerol (dihexadecanoyl, n-C16:0) + Phosphate | periplasm | 3.1.3.27 | k141_40_12 | -
PGPP161pp: Phosphatidylglycerol phosphate phosphatase (periplasm, n-C16:1) | H2O + Phosphatidylglycerophosphate (dihexadec-9-enoyl, n-C16:1) -> Phosphatidylglycerol (dihexadec-9-enoyl, n-C16:1) + Phosphate | periplasm | 3.1.3.27 | k141_40_12 | -
PGPP180pp: Phosphatidylglycerol phosphate phosphatase (periplasm, n-C18:0) | H2O + Phosphatidylglycerophosphate (dioctadecanoyl, n-C18:0) -> Phosphatidylglycerol (dioctadecanoyl, n-C18:0) + Phosphate | periplasm | 3.1.3.27 | k141_40_12 | -
PGPP181pp: Phosphatidylglycerol phosphate phosphatase (periplasm, n-C18:1) | H2O + Phosphatidylglycerophosphate (dioctadec-11-enoyl, n-C18:1) -> Phosphatidylglycerol (dioctadec-11-enoyl, n-C18:1) + Phosphate | periplasm | 3.1.3.27 | k141_40_12 | -
PLIPA1E120pp: Phospholipase A1 (phosphatidylethanolamine, n-C12:0) (periplasm) | H2O + Phosphatidylethanolamine (didodecanoyl, n-C12:0) -> 2-Acyl-sn-glycero-3-phosphoethanolamine (n-C12:0) + Dodecanoate (n-C12:0) + H+ | periplasm | - | - | -
PLIPA1E140pp: Phospholipase A1 (phosphatidylethanolamine, n-C14:0) (periplasm) | H2O + Phosphatidylethanolamine (ditetradecanoyl, n-C14:0) -> 2-Acyl-sn-glycero-3-phosphoethanolamine (n-C14:0) + H+ + Tetradecanoate (n-C14:0) | periplasm | - | - | -
PLIPA1E141pp: Phospholipase A1 (phosphatidylethanolamine, n-C14:1) (periplasm) | H2O + Phosphatidylethanolamine (ditetradec-7-enoyl, n-C14:1) -> 2-Acyl-sn-glycero-3-phosphoethanolamine (n-C14:1) + H+ + Tetradecenoate (n-C14:1) | periplasm | - | - | -
PLIPA1E160pp: Phospholipase A1 (phosphatidylethanolamine, n-C16:0) (periplasm) | H2O + Phosphatidylethanolamine (dihexadecanoyl, n-C16:0) -> 2-Acyl-sn-glycero-3-phosphoethanolamine (n-C16:0) + H+ + Hexadecanoate (n-C16:0) | periplasm | 3.1.1.32 | - | -
PLIPA1E161pp: Phospholipase A1 (phosphatidylethanolamine, n-C16:1) (periplasm) | H2O + Phosphatidylethanolamine (dihexadec-9enoyl, n-C16:1) -> 2-Acyl-sn-glycero-3-phosphoethanolamine (n-C16:1) + H+ + Hexadecenoate (n-C16:1) | periplasm | - | - | -
PLIPA1E180pp: Phospholipase A1 (phosphatidylethanolamine, n-C18:0) (periplasm) | H2O + Phosphatidylethanolamine (dioctadecanoyl, n-C18:0) -> 2-Acyl-sn-glycero-3-phosphoethanolamine (n-C18:0) + H+ + Octadecanoate (n-C18:0) | periplasm | 3.1.1.32 | - | -
PLIPA1E181pp: Phospholipase A1 (phosphatidylethanolamine, n-C18:1) (periplasm) | H2O + Phosphatidylethanolamine (dioctadec-11-enoyl, n-C18:1) -> 2-Acyl-sn-glycero-3-phosphoethanolamine (n-C18:1) + H+ + Octadecenoate (n-C18:1) | periplasm | - | - | -
PLIPA2E120pp: Phospholipase A2 (phosphatidylethanolamine, n-C12:0) (periplasm) | H2O + Phosphatidylethanolamine (didodecanoyl, n-C12:0) -> 1-Acyl-sn-glycero-3-phosphoethanolamine (n-C12:0) + Dodecanoate (n-C12:0) + H+ | periplasm | - | - | -
LPLIPAL1E120pp: Lysophospholipase L1 (2-acylglycerophosphoethanolamine, n-C12:0) (periplasm) | 1-Acyl-sn-glycero-3-phosphoethanolamine (n-C12:0) + H2O -> Dodecanoate (n-C12:0) + Sn-Glycero-3-phosphoethanolamine + H+ | periplasm | - | - | -
SO3R: Sulfite reductase | 5 H+ + 3 NADH + Sulfite -> 3 H2O + Hydrogen sulfide + 3 NAD+ | cytosol | - | k141_377_9 and k141_424_17 | -
DAGK140: Diacylglycerol kinase (n-C14:0) | 1,2-Diacyl-sn-glycerol (ditetradecanoyl, n-C14:0) + ATP -> ADP + H+ + 1,2-ditetradecanoyl-sn-glycerol 3-phosphate | cytosol | - | - | -
DASYN140: CDP-diacylglycerol synthetase (n-C14:0) | CTP + H+ + 1,2-ditetradecanoyl-sn-glycerol 3-phosphate -> CDP-1,2-ditetradecanoylglycerol + Diphosphate | cytosol | 2.7.7.41 | k141_284_42 or k141_63_1 | -
PAPA140: Phosphatidate phosphatase (n-C14:0) | H2O + 1,2-ditetradecanoyl-sn-glycerol 3-phosphate -> 1,2-Diacyl-sn-glycerol (ditetradecanoyl, n-C14:0) + Phosphate | cytosol | - | k141_40_12 | -
DAGK160: Diacylglycerol kinase (n-C16:0) | 1,2-Diacyl-sn-glycerol (dihexadecanoyl, n-C16:0) + ATP -> ADP + H+ + 1,2-dihexadecanoyl-sn-glycerol 3-phosphate | cytosol | 2.7.1.107 | - | -
DASYN160: CDP-diacylglycerol synthetase (n-C16:0) | CTP + H+ + 1,2-dihexadecanoyl-sn-glycerol 3-phosphate -> CDP-1,2-dihexadecanoylglycerol + Diphosphate | cytosol | 2.7.7.41 | k141_284_42 or k141_63_1 | -
PAPA160: Phosphatidate phosphatase (n-C16:0) | H2O + 1,2-dihexadecanoyl-sn-glycerol 3-phosphate -> 1,2-Diacyl-sn-glycerol (dihexadecanoyl, n-C16:0) + Phosphate | cytosol | 3.1.3.4 | k141_40_12 | -
DAGK180: Diacylglycerol kinase (n-C18:0) | 1,2-Diacyl-sn-glycerol (dioctadecanoyl, n-C18:0) + ATP -> ADP + H+ + 1,2-dioctadecanoyl-sn-glycerol 3-phosphate | cytosol | - | - | -
DASYN180: CDP-diacylglycerol synthetase (n-C18:0) | CTP + H+ + 1,2-dioctadecanoyl-sn-glycerol 3-phosphate -> CDP-1,2-dioctadecanoylglycerol + Diphosphate | cytosol | 2.7.7.41 | k141_284_42 or k141_63_1 | -
PAPA180: Phosphatidate phosphatase (n-C18:0) | H2O + 1,2-dioctadecanoyl-sn-glycerol 3-phosphate -> 1,2-Diacyl-sn-glycerol (dioctadecanoyl, n-C18:0) + Phosphate | cytosol | - | k141_40_12 | -
DAGK181: Diacylglycerol kinase (n-C18:1) | 1,2-Diacyl-sn-glycerol (dioctadec-11-enoyl, n-C18:1) + ATP -> ADP + H+ + 1,2-dioctadec-11-enoyl-sn-glycerol 3-phosphate | cytosol | - | - | -
DASYN181: CDP-diacylglycerol synthetase (n-C18:1) | CTP + H+ + 1,2-dioctadec-11-enoyl-sn-glycerol 3-phosphate -> CDP-1,2-dioctadec-11-enoylglycerol + Diphosphate | cytosol | 2.7.7.41 | k141_284_42 or k141_63_1 | -
PAPA181: Phosphatidate phosphatase (n-C18:1) | H2O + 1,2-dioctadec-11-enoyl-sn-glycerol 3-phosphate -> 1,2-Diacyl-sn-glycerol (dioctadec-11-enoyl, n-C18:1) + Phosphate | cytosol | - | k141_40_12 | -

Genes: k141_127_38, k141_140_19, k141_61_29, k141_346_3, k141_422_68, k141_212_33, k141_284_42, k141_63_1, k141_422_67, k141_64_15, k141_40_12, k141_212_43, k141_468_13, k141_468_14, k141_377_9, k141_424_17